One subsystem of Model Exported from COBRA Toolbox (emilpaulitz/PCM), a genome-scale metabolic model of an organism or community that the file does not name: 6 reactions and 40 genes.

1. serotonin O-methyltransferase, EC 2.1.1.-
   Serotonin + 5-Methyltetrahydrofolate → 2 H+, proton + 5,6,7,8-Tetrahydrofolate + 5-Methoxytryptamine  (chloroplast)
   Genes: lcl_NC_015447.3_prot_NP_001306983.1_2000 or lcl_NC_015447.3_prot_XP_010312196.1_1999
   Note: Imported from aragem model, gpr from Uniprot

2. 2-oxoadipate dehydrogenase complex, EC 1.2.1.-
   NAD+ + CoA + 3 H+, proton + 2-Oxoadipate → NADH + CO2, carbon dioxide + Glutaryl-CoA  (chloroplast)
   Genes: lcl_NC_015439.3_prot_XP_004231523.1_167 or lcl_NC_015441.3_prot_XP_004236849.1_456 or lcl_NC_015441.3_prot_XP_004238446.3_3074 or lcl_NC_015449.3_prot_XP_004253122.1_2062
   Note: Imported from aragem model, gpr from Uniprot

3. acetyl-CoA:acetyl-CoA C-acetyltransferase, EC 2.3.1.16, 2.3.1.9
   2 [FA0705] CoA 2:0 [Acetyl coenzyme A] + 4 H+, proton ⇌ CoA + Acetoacetyl-CoA  (chloroplast)
   Genes: lcl_NC_015442.3_prot_XP_004239258.1_1191 or lcl_NC_015444.3_prot_XP_004243582.1_1329 or lcl_NC_015444.3_prot_XP_010323906.1_1330 or lcl_NC_015444.3_prot_XP_010323907.1_1331 or lcl_NC_015444.3_prot_XP_010323908.1_1332
   Note: Evidence and GPR from Uniprot or BRENDA

4. indole-3-acetamide amidohydrolase, EC 3.5.1.4
   H2O, water + H+, proton + (Indol-3-yl)acetamide → Ammonia + Indole-3-acetate  (chloroplast)
   Genes: GRMZM2G022192_T01.CDS or GRMZM5G819320_T01.CDS or GRMZM2G022192_T03.CDS or GRMZM5G819320_T02.CDS or GRMZM2G022192_T02.CDS or GRMZM2G443495_T02.CDS or GRMZM2G053466_T07.CDS or GRMZM2G169087_T01.CDS or GRMZM2G117614_T01.CDS or GRMZM2G053466_T08.CDS or GRMZM2G117614_T04.CDS or GRMZM2G111309_T01.CDS or GRMZM2G053466_T04.CDS or GRMZM2G443495_T04.CDS or GRMZM2G443495_T05.CDS or GRMZM2G159542_T02.CDS or GRMZM2G117614_T03.CDS or GRMZM2G443495_T01.CDS or GRMZM2G053466_T03.CDS or GRMZM2G159542_T01.CDS or GRMZM2G053466_T01.CDS or GRMZM2G053466_T02.CDS or GRMZM2G103825_T01.CDS or GRMZM2G023023_T01.CDS or GRMZM2G053466_T06.CDS or GRMZM2G443495_T03.CDS or GRMZM2G117614_T02.CDS or GRMZM2G053466_T05.CDS
   Note: Evidence and GPR from Uniprot or BRENDA

5. rxn01931, EC 4.1.1.-
   3-Hydroxyanthranilate → CO2, carbon dioxide + 2-Aminophenol  (chloroplast)
   Genes: lcl_NC_007898.3_prot_YP_008563096.1_30
   Note: Imported from aragem model, gpr from Uniprot

6. 5-hydroxyindoleacetaldehyde:oxygen oxidoreductase, EC 1.2.3.1
   H2O, water + O2, oxygen + 5-Hydroxyindoleacetaldehyde → Hydrogen peroxide + 5-Hydroxyindoleacetate  (chloroplast)
   Genes: unknown gene
   Note: Evidence and GPR from Uniprot or BRENDA

Genes: lcl_NC_015439.3_prot_XP_004231523.1_167, lcl_NC_015441.3_prot_XP_004236849.1_456, lcl_NC_015441.3_prot_XP_004238446.3_3074, lcl_NC_015449.3_prot_XP_004253122.1_2062, lcl_NC_015447.3_prot_NP_001306983.1_2000, lcl_NC_015447.3_prot_XP_010312196.1_1999, lcl_NC_007898.3_prot_YP_008563096.1_30, lcl_NC_015442.3_prot_XP_004239258.1_1191, lcl_NC_015444.3_prot_XP_004243582.1_1329, lcl_NC_015444.3_prot_XP_010323906.1_1330, lcl_NC_015444.3_prot_XP_010323907.1_1331, lcl_NC_015444.3_prot_XP_010323908.1_1332, GRMZM2G022192_T01.CDS, GRMZM5G819320_T01.CDS, GRMZM2G022192_T03.CDS, GRMZM5G819320_T02.CDS, GRMZM2G022192_T02.CDS, GRMZM2G443495_T02.CDS, GRMZM2G053466_T07.CDS, GRMZM2G169087_T01.CDS, GRMZM2G117614_T01.CDS, GRMZM2G053466_T08.CDS, GRMZM2G117614_T04.CDS, GRMZM2G111309_T01.CDS, GRMZM2G053466_T04.CDS, GRMZM2G443495_T04.CDS, GRMZM2G443495_T05.CDS, GRMZM2G159542_T02.CDS, GRMZM2G117614_T03.CDS, GRMZM2G443495_T01.CDS, GRMZM2G053466_T03.CDS, GRMZM2G159542_T01.CDS, GRMZM2G053466_T01.CDS, GRMZM2G053466_T02.CDS, GRMZM2G103825_T01.CDS, GRMZM2G023023_T01.CDS, GRMZM2G053466_T06.CDS, GRMZM2G443495_T03.CDS, GRMZM2G117614_T02.CDS, GRMZM2G053466_T05.CDS

Subsystem: Tryptophan metabolism